One subsystem of Pseudomonas_stutzeri_A1501__SEED_model (zhaoxin1010/zhaoxin), a genome-scale metabolic model of Stutzerimonas stutzeri A1501: 9 reactions and 9 genes.
The model file names no subsystems; reactions are grouped by the subsystem or pathway that their identifiers have in BiGG, VMH, KEGG or MetaCyc, so a group may be only a fragment of its pathway.

1. O-Phospho-4-hydroxy-L-threonine phospho-lyase (adding water), EC 4.2.3.1
   H2O + 4-(Phosphonooxy)-threonine → 4-Hydroxy-L-threonine + H+ + Phosphate  (cytosol_0)
   Genes: fig|1111.5.peg.185

2. Pyridoxamine-5'-phosphate:oxygen oxidoreductase (deaminating), EC 1.4.3.5
   H2O + Pyridoxamine phosphate + O2 → Pyridoxal phosphate + NH3 + H2O2  (cytosol_0)
   Genes: fig|1111.5.peg.391

3. D-erythrose 4-phosphate:NAD+ oxidoreductase, EC 1.2.1.72
   D-Erythrose4-phosphate + H2O + NAD → 2 H+ + NADH + 4-Phosphoerythronate  (cytosol_0)
   Genes: fig|1111.5.peg.1803 or fig|1111.5.peg.715

4. 4-phospho-D-erythronate:NAD+ 2-oxidoreductase, EC 1.1.1.290
   NAD + 4-Phosphoerythronate ⇌ H+ + 2-Oxo-3-hydroxy-4-phosphobutanoate + NADH  (cytosol_0)
   Genes: fig|1111.5.peg.559

5. O-Phospho-4-hydroxy-L-threonine:2-oxoglutarate aminotransferase, EC 2.6.1.52
   4-(Phosphonooxy)-threonine + 2-Oxoglutarate ⇌ 2-Oxo-3-hydroxy-4-phosphobutanoate + L-Glutamate  (cytosol_0)
   Genes: fig|1111.5.peg.2582 or fig|1111.5.peg.2714

6. NAD-dependent threonine 4-phosphate dehydrogenase, EC 1.1.1.262
   NAD + 4-(Phosphonooxy)-threonine ⇌ H+ + 2-Amino-3-oxo-4-phosphonooxybutyrate + NADH  (cytosol_0)
   Genes: fig|1111.5.peg.3940

7. rxn05116
   H+ + 2-Amino-3-oxo-4-phosphonooxybutyrate → CO2 + 3-Amino-2-oxopropyl phosphate  (cytosol_0)
   Genes: unknown gene

8. pyridoxine 5'-phosphate synthase, EC 2.6.99.2
   1-deoxy-D-xylulose5-phosphate + 3-Amino-2-oxopropyl phosphate → 2 H+ + 2 H2O + Phosphate + Pyridoxine phosphate  (cytosol_0)
   Genes: fig|1111.5.peg.203

9. Pyridoxine 5-phosphate:oxygen oxidoreductase (deaminating), EC 1.4.3.5
   O2 + Pyridoxine phosphate → Pyridoxal phosphate + H2O2  (cytosol_0)
   Genes: fig|1111.5.peg.391

Subsystem: Vitamin B6 metabolism